Ubiquinone and other terpenoid-quinone biosynthesis in Ruminococcaceae nov ERR2230068
Subsystem of AGORA2 Ruminococcaceae nov ERR2230068, a genome-scale metabolic model of Ruminococcaceae nov ERR2230068, version 2.01. It holds 13 reactions.

1. Chorismate pyruvate lyase (CHRPL), EC 4.1.3.40
   chorismate => 4-hydroxybenzoate + Pyruvate  (cytosol)

2. Hydroxybenzoate octaprenyltransferase (HBZOPT), EC 2.5.1.39
   4-hydroxybenzoate + all-trans-Octaprenyl diphosphate => 3-Octaprenyl-4-hydroxybenzoate + Diphosphate  (cytosol)

3. Octaprenyl-hydroxybenzoate decarboxylase (OPHBDC), EC 4.1.1.-
   3-Octaprenyl-4-hydroxybenzoate + H+ => 2-Octaprenylphenol + CO2  (cytosol)

4. 2-Octaprenylphenol hydroxylase (anaerobic) (OPHHX3)
   2-Octaprenylphenol + 2 ATP + 3 H2O + NAD+ => 2-Octaprenyl-6-hydroxyphenol + 2 ADP + 3 H+ + NADH + 2 phosphate  (cytosol)

5. 2-octaprenyl-6-hydroxyphenol methylase (OHPHM), EC 2.1.1.222, 2.1.1.64
   2-Octaprenyl-6-hydroxyphenol + S-Adenosyl-L-methionine => 2-Octaprenyl-6-methoxyphenol + S-Adenosyl-L-homocysteine + H+  (cytosol)

6. 2-octaprenyl-6-methoxyphenol hydroxylase (anaerobic) (OMPHHX3), EC 1.14.13.-
   2-Octaprenyl-6-methoxyphenol + 2 ATP + 3 H2O + NAD+ => 2-Octaprenyl-6-methoxy-1,4-benzoquinol + 2 ADP + 3 H+ + NADH + 2 phosphate  (cytosol)

7. 2-Octaprenyl-6-methoxy-benzoquinol methylase (OMBZLM), EC 2.1.1.201
   2-Octaprenyl-6-methoxy-1,4-benzoquinol + S-Adenosyl-L-methionine => 2-Octaprenyl-3-methyl-6-methoxy- 1,4-benzoquinol + S-Adenosyl-L-homocysteine + H+  (cytosol)

8. 2-Octaprenyl-3-methyl-6-methoxy-1,4-benzoquinol hydroxylase (anaerobic) (OMMBLHX3), EC 1.14.13.-
   2-Octaprenyl-3-methyl-6-methoxy- 1,4-benzoquinol + 2 ATP + 3 H2O + NAD+ => 2-Octaprenyl-3-methyl-5-hydroxy-6-methoxy-1,4-benzoquinol + 2 ADP + 3 H+ + NADH + 2 phosphate  (cytosol)

9. 3-Dimethylubiquinonol 3-methyltransferase (DMQMT), EC 2.1.1.64
   2-Octaprenyl-3-methyl-5-hydroxy-6-methoxy-1,4-benzoquinol + S-Adenosyl-L-methionine => S-Adenosyl-L-homocysteine + H+ + Ubiquinol-8  (cytosol)

10. S-adenosylmethione:2-demthylmenaquinone methyltransferase (menaquinone 7), reversed (AMMQT7rev), EC 2.1.1.163
   S-Adenosyl-L-homocysteine + H+ + Menaquinone 7 => 2-Demethylmenaquinone 7 + S-Adenosyl-L-methionine  (cytosol)

11. 1,4-dihydroxy-2-naphthoate polyprenyltransferase (DHNAOT7), EC 2.5.1.74
   2-Demethylmenaquinone 7 + CO2 + NADH + Diphosphate => 1,4-Dihydroxy-2-naphthoate + all-trans-Heptaprenyl diphosphate + NAD+  (cytosol)

12. 1,4-dihydroxy-2-naphthoate octaprenyltransferase (DHNAOT4), EC 2.5.1.74
   1,4-Dihydroxy-2-naphthoate + H+ + all-trans-Octaprenyl diphosphate => 2-Demethylmenaquinol 8 + CO2 + Diphosphate  (cytosol)

13. S-adenosylmethione:2-demthylmenaquinole methyltransferase (menaquinone 8) (AMMQLT8), EC 2.1.1.163
   2-Demethylmenaquinol 8 + S-Adenosyl-L-methionine => S-Adenosyl-L-homocysteine + H+ + Menaquinol 8  (cytosol)